Tropane, piperidine and pyridine alkaloid biosynthesis in Bacillus subtilis BEST7613
Subsystem of Path2Models BMID000000142671, a genome-scale metabolic model of Bacillus subtilis BEST7613. It holds 2 reactions and 6 genes.
The model assigns no subsystems; reactions are grouped by the KEGG pathway of their KEGG reaction, so a group may be only a fragment of its pathway. Arrows are two-way because the pipeline did not curate directions.

1. L-Phenylalanine:2-oxoglutarate aminotransferase (MNXR32168_i), EC 2.6.1.1, 2.6.1.24, 2.6.1.42, 2.6.1.5, 2.6.1.57, 2.6.1.58, 2.6.1.60, 2.6.1.7, 2.6.1.9
   2-oxoglutarate + L-phenylalanine <=> keto-phenylpyruvate + L-glutamate  (intracellular)
   Genes: BEST7613_2683 or BEST7613_3812 or BEST7613_0622 or BEST7613_0947 or BEST7613_3787 or BEST7613_5459

2. L-phenylalanine:pyruvate aminotransferase (MNXR8072_i), EC 2.6.1.58
   pyruvate + L-phenylalanine <=> keto-phenylpyruvate + L-alanine zwitterion  (intracellular)
   Genes: BEST7613_0622 or BEST7613_0947 or BEST7613_2683 or BEST7613_3787 or BEST7613_3812 or BEST7613_5459

Genes: BEST7613_2683, BEST7613_3812, BEST7613_0622, BEST7613_0947, BEST7613_3787, BEST7613_5459